Biosynthesis of secondary metabolites - Catellatospora sp. IY07-71 (part 3 of 3)
KEGG pathway cati01110
Organism: Catellatospora sp. IY07-71 (Prokaryotes > Bacteria > Actinomycetota > Catellatospora)
Projected from a reference pathway through KEGG orthologs, so not all of it need apply to this organism.

Further reactions
- Links D-Glyceraldehyde and D-Glycerate. D-Glyceraldehyde + NAD+ + H2O <=> D-Glycerate + NADH + H+ (R01752, EC 1.2.1.3). Catalysed by aldehyde dehydrogenase (NAD+): CS0771_18580, CS0771_75990.
- Links Triacylglycerol and 1,2-Diacyl-sn-glycerol. Triacylglycerol + H2O <=> 1,2-Diacyl-sn-glycerol + Fatty acid (R02250, EC 3.1.1.3). Catalysed by triacylglycerol lipase: CS0771_34770.
- CDP-diacylglycerol <=> Phosphatidylserine. CDP-diacylglycerol + L-Serine <=> CMP + Phosphatidylserine (R01800, EC 2.7.8.8). Catalysed by CDP-diacylglycerol---serine O-phosphatidyltransferase: CS0771_06190.
- Phosphatidylserine <=> Phosphatidylethanolamine. Phosphatidylserine <=> Phosphatidylethanolamine + CO2 (R02055, EC 4.1.1.65). Catalysed by phosphatidylserine decarboxylase: CS0771_06180.
- Phosphatidate <=> CDP-diacylglycerol. CTP + Phosphatidate <=> Diphosphate + CDP-diacylglycerol (R01799, EC 2.7.7.41). Catalysed by phosphatidate cytidylyltransferase: CS0771_23760.
- Phosphatidate <=> 1-Acyl-sn-glycerol 3-phosphate. Phosphatidate + CoA <=> 1-Acyl-sn-glycerol 3-phosphate + Acyl-CoA (R02241, EC 2.3.1.51). Catalysed by 1-acyl-sn-glycerol-3-phosphate acyltransferase: plsC_1 (CS0771_00790), CS0771_15380, CS0771_23110, CS0771_29280, plsC_2 (CS0771_66040), plsC_3 (CS0771_74250).
- 1,2-Diacyl-sn-glycerol <=> Phosphatidate. ATP + 1,2-Diacyl-sn-glycerol <=> ADP + Phosphatidate (R02240, EC 2.7.1.107). Catalysed by diacylglycerol kinase (ATP): CS0771_67810.
- Links Triacylglycerol and 1,2-Diacyl-sn-glycerol. Triacylglycerol + CoA <=> 1,2-Diacyl-sn-glycerol + Acyl-CoA (R02251, EC 2.3.1.20). Catalysed by wax synthase / diacylglycerol O-acyltransferase: CS0771_38290.
- ADP <=> ATP. ATP + NDP <=> ADP + Nucleoside triphosphate (R00331, EC 2.7.4.6). Catalysed by nucleoside-diphosphate kinase: ndk (CS0771_00870).
- L-Ornithine <=> L-Glutamate 5-semialdehyde. L-Ornithine + 2-Oxoglutarate <=> L-Glutamate 5-semialdehyde + L-Glutamate (R00667, EC 2.6.1.13). Catalysed by ornithine--oxo-acid transaminase: CS0771_20970.
- L-Glutamate 5-semialdehyde <=> L-Glutamyl 5-phosphate. L-Glutamate 5-semialdehyde + Orthophosphate + NADP+ <=> L-Glutamyl 5-phosphate + NADPH + H+ (R03313, EC 1.2.1.41). Catalysed by glutamate-5-semialdehyde dehydrogenase: proA (CS0771_08010).
- N-Acetyl-L-glutamate 5-semialdehyde <=> N-Acetyl-L-glutamate 5-phosphate. N-Acetyl-L-glutamate 5-semialdehyde + Orthophosphate + NADP+ <=> N-Acetyl-L-glutamate 5-phosphate + NADPH + H+ (R03443, EC 1.2.1.38). Catalysed by N-acetyl-gamma-glutamyl-phosphate reductase: argC (CS0771_37370).
- L-Ornithine <=> Putrescine. L-Ornithine <=> Putrescine + CO2 (R00670, EC 4.1.1.17). Catalysed by ornithine decarboxylase: CS0771_35110.
- sn-Glycerol 3-phosphate <=> Glycerone phosphate. sn-Glycerol 3-phosphate + NAD+ <=> Glycerone phosphate + NADH + H+ (R00842, EC 1.1.1.94). Catalysed by glycerol-3-phosphate dehydrogenase (NAD(P)+): gpsA_1 (CS0771_23120), gpsA_2 (CS0771_70180).
- sn-Glycerol 3-phosphate <=> Glycerone phosphate. sn-Glycerol 3-phosphate + NADP+ <=> Glycerone phosphate + NADPH + H+ (R00844, EC 1.1.1.94). Catalysed by glycerol-3-phosphate dehydrogenase (NAD(P)+): gpsA_1, gpsA_2.
- sn-Glycerol 3-phosphate <=> Glycerone phosphate. sn-Glycerol 3-phosphate + FAD <=> Glycerone phosphate + FADH2 (R00848, EC 1.1.5.3). Catalysed by glycerol-3-phosphate dehydrogenase: CS0771_03210, CS0771_09470, CS0771_38740.
- D-Ribulose 5-phosphate <=> D-Xylulose 5-phosphate (R01529, EC 5.1.3.1). Catalysed by ribulose-phosphate 3-epimerase: rpe (CS0771_37140).
- 2-Polyprenyl-6-methoxy-1,4-benzoquinone <=> 2-Polyprenyl-3-methyl-6-methoxy-1,4-benzoquinone. 2-Polyprenyl-6-methoxy-1,4-benzoquinone + S-Adenosyl-L-methionine <=> 2-Polyprenyl-3-methyl-6-methoxy-1,4-benzoquinone + S-Adenosyl-L-homocysteine (R08774). Catalysed by demethylmenaquinone methyltransferase / 2-methoxy-6-polyprenyl-1,4-benzoquinol methylase: menG.
- D-Fructose 6-phosphate <=> D-Fructose 1,6-bisphosphate. ATP + D-Fructose 6-phosphate <=> ADP + D-Fructose 1,6-bisphosphate (R00756, EC 2.7.1.11). Catalysed by 6-phosphofructokinase 1: pfkA (CS0771_21120); ATP-dependent phosphofructokinase / diphosphate-dependent phosphofructokinase: pfkA1 (CS0771_74160).
- D-Fructose 1,6-bisphosphate <=> Glycerone phosphate + D-Glyceraldehyde 3-phosphate (R01068, EC 4.1.2.13). Catalysed by fructose-bisphosphate aldolase, class II: CS0771_09700, fba (CS0771_14290).
- D-Glyceraldehyde 3-phosphate <=> Glycerone phosphate (R01015, EC 5.3.1.1). Catalysed by triosephosphate isomerase (TIM): tpiA (CS0771_72170).
- D-Glyceraldehyde 3-phosphate <=> 3-Phospho-D-glyceroyl phosphate. D-Glyceraldehyde 3-phosphate + Orthophosphate + NAD+ <=> 3-Phospho-D-glyceroyl phosphate + NADH + H+ (R01061, EC 1.2.1.12). Catalysed by glyceraldehyde 3-phosphate dehydrogenase (phosphorylating): gapA (CS0771_72190).
- D-Glyceraldehyde 3-phosphate + D-Fructose 6-phosphate <=> D-Erythrose 4-phosphate + D-Xylulose 5-phosphate. D-Fructose 6-phosphate + D-Glyceraldehyde 3-phosphate <=> D-Erythrose 4-phosphate + D-Xylulose 5-phosphate (R01067, EC 2.2.1.1). Catalysed by transketolase: CS0771_14860, CS0771_14870, tktA (CS0771_72090).
- D-Glyceraldehyde 3-phosphate + Sedoheptulose 7-phosphate <=> D-Xylulose 5-phosphate + D-Ribose 5-phosphate. Sedoheptulose 7-phosphate + D-Glyceraldehyde 3-phosphate <=> D-Ribose 5-phosphate + D-Xylulose 5-phosphate (R01641, EC 2.2.1.1). Catalysed by transketolase: CS0771_14860, CS0771_14870, tktA.
- D-Ribose 5-phosphate <=> 5-Phospho-alpha-D-ribose 1-diphosphate. ATP + D-Ribose 5-phosphate <=> AMP + 5-Phospho-alpha-D-ribose 1-diphosphate (R01049, EC 2.7.6.1). Catalysed by ribose-phosphate pyrophosphokinase: prsA (CS0771_18080).
- D-Ribose 5-phosphate <=> D-Ribulose 5-phosphate (R01056, EC 5.3.1.6). Catalysed by ribose 5-phosphate isomerase B: CS0771_01150.
- D-Glyceraldehyde 3-phosphate + Sedoheptulose 7-phosphate <=> D-Erythrose 4-phosphate + D-Fructose 6-phosphate. Sedoheptulose 7-phosphate + D-Glyceraldehyde 3-phosphate <=> D-Erythrose 4-phosphate + D-Fructose 6-phosphate (R08575, EC 2.2.1.2). Catalysed by transaldolase: tal2 (CS0771_72100).
- D-Fructose 6-phosphate <=> D-Fructose 1,6-bisphosphate. D-Fructose 1,6-bisphosphate + H2O <=> D-Fructose 6-phosphate + Orthophosphate (R00762, EC 3.1.3.11). Catalysed by fructose-1,6-bisphosphatase II: glpX (CS0771_19140).
- D-Fructose 6-phosphate <=> D-Fructose 1,6-bisphosphate. Diphosphate + D-Fructose 6-phosphate <=> Orthophosphate + D-Fructose 1,6-bisphosphate (R00764, EC 2.7.1.90). Catalysed by ATP-dependent phosphofructokinase / diphosphate-dependent phosphofructokinase: pfkA1.
- L-2-Aminoadipate <=> 2-Oxoadipate. L-2-Aminoadipate + 2-Oxoglutarate <=> 2-Oxoadipate + L-Glutamate (R01939, EC 2.6.1.39). Catalysed by 2-aminoadipate transaminase: CS0771_11600, avtA_1, CS0771_48180.
- 2-Oxoadipate <=> Glutaryl-CoA. 2-Oxoadipate + CoA + NAD+ <=> Glutaryl-CoA + CO2 + NADH + H+ (R01933, EC 1.2.1.-). Catalysed by dihydrolipoyl dehydrogenase: pdhD_2.
- Glutaryl-CoA <=> Crotonoyl-CoA. Glutaryl-CoA + Electron-transferring flavoprotein <=> Crotonoyl-CoA + Reduced electron-transferring flavoprotein + CO2 (R02488, EC 1.3.8.6). Catalysed by glutaryl-CoA dehydrogenase: CS0771_17180.
- Deacetylcephalosporin C <=> Cephalosporin C. Cephalosporin C + H2O <=> Deacetylcephalosporin C + Acetate (R03062, EC 3.1.1.41). Catalysed by cephalosporin-C deacetylase: CS0771_57820.
- Cephalosporin C <=> (7R)-7-(5-Carboxy-5-oxopentanoyl)aminocephalosporinate. Cephalosporin C + H2O + Oxygen <=> (7R)-7-(5-Carboxy-5-oxopentanoyl)aminocephalosporinate + Ammonia + Hydrogen peroxide (R07400, EC 1.4.3.3). Catalysed by D-amino-acid oxidase: CS0771_48120.
- Indole <=> L-Tryptophan. L-Serine + Indole <=> L-Tryptophan + H2O (R00674, EC 4.2.1.20). Catalysed by tryptophan synthase alpha chain: trpA_1, trpA_2; tryptophan synthase beta chain: trpB_1, trpB_2.
- L-Arginine <=> Urea + L-Ornithine. L-Arginine + H2O <=> L-Ornithine + Urea (R00551, EC 3.5.3.1). Catalysed by arginase: argI2 (CS0771_22090), CS0771_50120, CS0771_52460.
- Urea <=> Urea-1-carboxylate. ATP + Urea + HCO3- <=> ADP + Orthophosphate + Urea-1-carboxylate (R00774, EC 6.3.4.6). Catalysed by urea/guanidine carboxylase: CS0771_54870.
- Urea-1-carboxylate <=> CO2. Urea-1-carboxylate + H2O <=> 2 CO2 + 2 Ammonia (R00005, EC 3.5.1.54). Catalysed by allophanate hydrolase: amiE (CS0771_54880).
- L-Arginine <=> L-Citrulline. L-Arginine + H2O <=> L-Citrulline + Ammonia (R00552, EC 3.5.3.6). Catalysed by arginine deiminase: arcA_1 (CS0771_03260), arcA_2 (CS0771_38840), arcA_3 (CS0771_50430).
- Agmatine <=> Putrescine. Agmatine + H2O <=> Putrescine + Urea (R01157, EC 3.5.3.11). Catalysed by agmatinase: CS0771_53130.
- Propanoyl-CoA <=> (S)-Methylmalonyl-CoA. ATP + Propanoyl-CoA + HCO3- <=> ADP + Orthophosphate + (S)-Methylmalonyl-CoA (R01859, EC 6.4.1.3). Catalysed by acetyl-CoA/propionyl-CoA/long-chain acyl-CoA carboxylase, biotin carboxylase, biotin carboxyl carrier protein: CS0771_18790; acetyl-CoA/propionyl-CoA carboxylase carboxyl transferase subunit: accD6, CS0771_75750; propionyl-CoA/long-chain acyl-CoA carboxylase carboxyl transferase subunit: CS0771_18910.
- Prephenate <=> 3-(4-Hydroxyphenyl)pyruvate. Prephenate + NAD+ <=> 3-(4-Hydroxyphenyl)pyruvate + CO2 + NADH + H+ (R01728, EC 1.3.1.12). Catalysed by prephenate dehydrogenase: CS0771_14670.
- Isocitrate <=> Oxalosuccinate. Isocitrate + NADP+ <=> Oxalosuccinate + NADPH + H+ (R01899, EC 1.1.1.42). Catalysed by isocitrate dehydrogenase: icd (CS0771_05820).
- Oxalosuccinate <=> 2-Oxoglutarate. Oxalosuccinate <=> 2-Oxoglutarate + CO2 (R00268, EC 1.1.1.42). Catalysed by isocitrate dehydrogenase: icd.
- (S)-Malate <=> Fumarate. (S)-Malate <=> Fumarate + H2O (R01082, EC 4.2.1.2). Catalysed by fumarate hydratase, class I: CS0771_09940; fumarate hydratase, class II: fumC (CS0771_09870).
- alpha-D-Glucose 6-phosphate <=> beta-D-Glucose 6-phosphate (R02739, EC 5.3.1.9). Catalysed by glucose-6-phosphate isomerase: pgi (CS0771_72110); glucose/mannose-6-phosphate isomerase: CS0771_04400.
- beta-D-Glucose 6-phosphate <=> D-Glucono-1,5-lactone 6-phosphate. beta-D-Glucose 6-phosphate + NADP+ <=> D-Glucono-1,5-lactone 6-phosphate + NADPH + H+ (R02736, EC 1.1.1.363, 1.1.1.49). Catalysed by glucose-6-phosphate 1-dehydrogenase: zwf1 (CS0771_52060), zwf (CS0771_72120).
- D-Glucono-1,5-lactone 6-phosphate <=> 6-Phospho-D-gluconate. D-Glucono-1,5-lactone 6-phosphate + H2O <=> 6-Phospho-D-gluconate (R02035, EC 3.1.1.31). Catalysed by 6-phosphogluconolactonase: pgl (CS0771_72140); 6-phosphogluconolactonase: CS0771_02000.
- 6-Phospho-D-gluconate <=> D-Ribulose 5-phosphate. 6-Phospho-D-gluconate + NADP+ <=> D-Ribulose 5-phosphate + CO2 + NADPH + H+ (R01528, EC 1.1.1.44). Catalysed by 6-phosphogluconate dehydrogenase: CS0771_12970, CS0771_61470.
- 6-Phospho-D-gluconate <=> D-Ribulose 5-phosphate. 6-Phospho-D-gluconate + NAD+ <=> D-Ribulose 5-phosphate + CO2 + NADH + H+ (R10221, EC 1.1.1.343). Catalysed by 6-phosphogluconate dehydrogenase: CS0771_12970, CS0771_61470.
- beta-D-Glucose 6-phosphate <=> D-Glucono-1,5-lactone 6-phosphate. beta-D-Glucose 6-phosphate + NAD+ <=> D-Glucono-1,5-lactone 6-phosphate + NADH + H+ (R10907, EC 1.1.1.363). Catalysed by glucose-6-phosphate 1-dehydrogenase: zwf1, zwf.
- alpha-D-Glucose 6-phosphate <=> beta-D-Fructose 6-phosphate (R02740, EC 5.3.1.9). Catalysed by glucose-6-phosphate isomerase: pgi; glucose/mannose-6-phosphate isomerase: CS0771_04400.
- alpha-D-Glucose 6-phosphate <=> D-Fructose 6-phosphate (R13199, EC 5.3.1.9). Catalysed by glucose-6-phosphate isomerase: pgi; glucose/mannose-6-phosphate isomerase: CS0771_04400.
- D-Glucose 6-phosphate <=> D-Glucose. ATP + D-Glucose <=> ADP + D-Glucose 6-phosphate (R00299, EC 2.7.1.2). Catalysed by glucokinase: CS0771_09680, CS0771_53430, CS0771_69520, CS0771_74300.
- D-Glucono-1,5-lactone <=> D-Gluconic acid. D-Glucono-1,5-lactone + H2O <=> D-Gluconic acid (R01519, EC 3.1.1.17). Catalysed by gluconolactonase: CS0771_49080.
- D-Gluconic acid <=> 6-Phospho-D-gluconate. ATP + D-Gluconic acid <=> ADP + 6-Phospho-D-gluconate (R01737, EC 2.7.1.12). Catalysed by gluconokinase: CS0771_72570.
- D-Glucose 6-phosphate <=> D-Fructose 6-phosphate (R00771, EC 5.3.1.9). Catalysed by glucose-6-phosphate isomerase: pgi; glucose/mannose-6-phosphate isomerase: CS0771_04400.
- D-Glucose 6-phosphate <=> 1D-myo-Inositol 3-phosphate (R07324, EC 5.5.1.4). Catalysed by myo-inositol-1-phosphate synthase: CS0771_13300, CS0771_24690, CS0771_34220.
- 1D-myo-Inositol 3-phosphate <=> myo-Inositol. 1D-myo-Inositol 3-phosphate + H2O <=> myo-Inositol + Orthophosphate (R01187, EC 3.1.3.25). Catalysed by myo-inositol-1(or 4)-monophosphatase: suhB (CS0771_25270).
- Starch <=> Maltose + Dextrin. Starch <=> Dextrin + Maltose (R02112, EC 3.2.1.1). Catalysed by alpha-amylase: CS0771_18260, CS0771_75330, CS0771_75860.
- Maltodextrin <=> Maltose. Maltodextrin + H2O <=> Maltose (R11262, EC 3.2.1.1). Catalysed by alpha-amylase: CS0771_18260, CS0771_75330, CS0771_75860.
- alpha,alpha-Trehalose <=> D-Glucose. alpha,alpha-Trehalose + H2O <=> 2 D-Glucose (R00010, EC 3.2.1.28). Catalysed by alpha,alpha-trehalase: CS0771_34760.
- O-Succinyl-L-homoserine <=> Succinate + L-Cystathionine. O-Succinyl-L-homoserine + L-Cysteine <=> L-Cystathionine + Succinate (R03260, EC 2.5.1.48). Catalysed by cystathionine gamma-synthase: CS0771_05070.
- Succinate <=> Succinyl-CoA. ATP + Succinate + CoA <=> ADP + Orthophosphate + Succinyl-CoA (R00405, EC 6.2.1.5). Catalysed by succinyl-CoA synthetase alpha subunit: CS0771_06000; succinyl-CoA synthetase beta subunit: sucC1 (CS0771_06010).
- Succinate <=> Fumarate. Quinone + Succinate <=> Hydroquinone + Fumarate (R02164, EC 1.3.5.1). Catalysed by succinate dehydrogenase flavoprotein subunit: sdhA_1 (CS0771_19380), sdhA_2 (CS0771_51410); succinate dehydrogenase iron-sulfur subunit: CS0771_19370, CS0771_51420; succinate dehydrogenase cytochrome b subunit: CS0771_51400.
- L-Threonine <=> 2-Oxobutanoate. L-Threonine <=> 2-Oxobutanoate + Ammonia (R00996, EC 4.3.1.19). Catalysed by threonine dehydratase: ilvA_1, ilvA_2.
- dTDP-4-oxo-2-deoxy-alpha-D-pentos-2-ene <=> dTDP-4-oxo-2-deoxy-beta-L-xylose. dTDP-4-oxo-2-deoxy-alpha-D-pentos-2-ene + NADPH + H+ <=> dTDP-4-oxo-2-deoxy-beta-L-xylose + NADP+ (R11474, EC 1.1.1.-). Catalysed by NDP-hexose C3-ketoreductase / dTDP-4-oxo-2-deoxy-alpha-D-pentos-2-ene 2,3-reductase: CS0771_17090.
- Penicillin <=> 6-Aminopenicillanate. Penicillin + H2O <=> Carboxylate + 6-Aminopenicillanate (R02170, EC 3.5.1.11). Catalysed by penicillin G amidase: CS0771_75100.
- Penicillin <=> Penicilloic acid. Penicillin + H2O <=> Penicilloic acid (R06363, EC 3.5.2.6). Catalysed by beta-lactamase class A: CS0771_69660, CS0771_72360.
- Fe-coproporphyrin III <=> Coproporphyrin III. Fe-coproporphyrin III + 2 H+ <=> Coproporphyrin III + Fe2+ (R11329, EC 4.99.1.9). Catalysed by protoporphyrin/coproporphyrin ferrochelatase: hemH.
- Aminofructose 6-phosphate <=> Iminoerythrose 4-phosphate. Aminofructose 6-phosphate + D-Ribose 5-phosphate <=> Iminoerythrose 4-phosphate + Sedoheptulose 7-phosphate (R06590, EC 2.2.1.1). Catalysed by transketolase: CS0771_14860, CS0771_14870, tktA.
- AMP <=> ADP. ATP + AMP <=> 2 ADP (R00127, EC 2.7.4.3). Catalysed by adenylate kinase: adk_1 (CS0771_06980), adk_2 (CS0771_70830).
- IMP <=> 1-(5'-Phosphoribosyl)-5-formamido-4-imidazolecarboxamide. IMP + H2O <=> 1-(5'-Phosphoribosyl)-5-formamido-4-imidazolecarboxamide (R01127, EC 3.5.4.10). Catalysed by phosphoribosylaminoimidazolecarboxamide formyltransferase / IMP cyclohydrolase: purH (CS0771_05910).
- IMP <=> Xanthosine 5'-phosphate. IMP + NAD+ + H2O <=> Xanthosine 5'-phosphate + NADH + H+ (R01130, EC 1.1.1.205). Catalysed by IMP dehydrogenase: guaB_1 (CS0771_06280), guaB_2 (CS0771_06290).
- Xanthosine 5'-phosphate <=> Xanthine. Xanthosine 5'-phosphate + Diphosphate <=> Xanthine + 5-Phospho-alpha-D-ribose 1-diphosphate (R02142, EC 2.4.2.8). Catalysed by hypoxanthine phosphoribosyltransferase: hpt (CS0771_10780).
- Xanthosine 5'-phosphate <=> Xanthosine. Xanthosine 5'-phosphate + H2O <=> Xanthosine + Orthophosphate (R02719, EC 3.1.3.5). Catalysed by 5'-nucleotidase: CS0771_06070; 5'-nucleotidase: CS0771_71450; 5'/3'-nucleotidase: surE (CS0771_51950).
- Xanthosine <=> Xanthine. Xanthosine + Orthophosphate <=> Xanthine + alpha-D-Ribose 1-phosphate (R02297, EC 2.4.2.1). Catalysed by purine-nucleoside phosphorylase: deoD (CS0771_11340).
- L-Asparagine <=> L-Aspartate. L-Asparagine + H2O <=> L-Aspartate + Ammonia (R00485, EC 3.5.1.1). Catalysed by L-asparaginase: CS0771_35260.
- Sulfate <=> Adenylyl sulfate. ATP + Sulfate <=> Diphosphate + Adenylyl sulfate (R00529, EC 2.7.7.4). Catalysed by sulfate adenylyltransferase subunit 1: CS0771_10120, CS0771_18140; sulfate adenylyltransferase subunit 2: CS0771_10110, CS0771_18130; sulfate adenylyltransferase: CS0771_05650.
- L-Asparagine <=> L-Aspartate. ATP + L-Aspartate + L-Glutamine + H2O <=> AMP + Diphosphate + L-Asparagine + L-Glutamate (R00578, EC 6.3.5.4). Catalysed by asparagine synthase (glutamine-hydrolysing): asnB (CS0771_55820), CS0771_71620.
- N-Acetylornithine <=> L-Ornithine. N-Acetylornithine + H2O <=> Acetate + L-Ornithine (R00669, EC 3.5.1.16). Catalysed by acetylornithine deacetylase: CS0771_41630.
- Ethanol <=> Acetaldehyde. Ethanol + NAD+ <=> Acetaldehyde + NADH + H+ (R00754, EC 1.1.1.1). Catalysed by S-(hydroxymethyl)glutathione dehydrogenase / alcohol dehydrogenase: CS0771_76000; alcohol dehydrogenase, propanol-preferring: CS0771_40650, CS0771_46150, CS0771_47820.
- 5-Phosphoribosylamine <=> 5-Phospho-alpha-D-ribose 1-diphosphate. 5-Phosphoribosylamine + Diphosphate + L-Glutamate <=> L-Glutamine + 5-Phospho-alpha-D-ribose 1-diphosphate + H2O (R01072, EC 2.4.2.14). Catalysed by amidophosphoribosyltransferase: purF (CS0771_14890).
- L-Leucine <=> 4-Methyl-2-oxopentanoate. L-Leucine + 2-Oxoglutarate <=> 4-Methyl-2-oxopentanoate + L-Glutamate (R01090, EC 2.6.1.42). Catalysed by branched-chain amino acid aminotransferase: ilvE_1, ilvE2, ilvE_2.
- Butanoyl-CoA <=> Crotonoyl-CoA. Butanoyl-CoA + FAD <=> FADH2 + Crotonoyl-CoA (R01175, EC 1.3.8.7). Catalysed by acyl-CoA dehydrogenase: acd_1 (CS0771_61680), acd_2 (CS0771_75950).
- alpha-D-Glucose <=> beta-D-Glucose (R01602, EC 5.1.3.3). Catalysed by aldose 1-epimerase: galM (CS0771_17150).
- beta-D-Glucose <=> beta-D-Glucose 6-phosphate. ATP + beta-D-Glucose <=> ADP + beta-D-Glucose 6-phosphate (R01600, EC 2.7.1.2). Catalysed by glucokinase: CS0771_09680, CS0771_53430, CS0771_69520, CS0771_74300.
- beta-D-Glucose <=> beta-D-Glucose 6-phosphate. Polyphosphate + beta-D-Glucose <=> Polyphosphate + beta-D-Glucose 6-phosphate (R02187, EC 2.7.1.63). Catalysed by polyphosphate glucokinase: CS0771_77310.
- Apo-[acyl-carrier protein] <=> Acyl-carrier protein. CoA + Apo-[acyl-carrier protein] <=> Adenosine 3',5'-bisphosphate + Acyl-carrier protein (R01625, EC 2.7.8.7). Catalysed by holo-[acyl-carrier protein] synthase: acpS (CS0771_06560), CS0771_15690.
- alpha-D-Glucose <=> alpha-D-Glucose 6-phosphate. ATP + alpha-D-Glucose <=> ADP + alpha-D-Glucose 6-phosphate (R01786, EC 2.7.1.2). Catalysed by glucokinase: CS0771_09680, CS0771_53430, CS0771_69520, CS0771_74300.
- alpha-D-Glucose <=> alpha-D-Glucose 6-phosphate. Polyphosphate + alpha-D-Glucose <=> Polyphosphate + alpha-D-Glucose 6-phosphate (R02189, EC 2.7.1.63). Catalysed by polyphosphate glucokinase: CS0771_77310.
- N-Acetylornithine <=> N-Acetyl-L-glutamate 5-semialdehyde. N-Acetylornithine + 2-Oxoglutarate <=> N-Acetyl-L-glutamate 5-semialdehyde + L-Glutamate (R02283, EC 2.6.1.11). Catalysed by acetylornithine/N-succinyldiaminopimelate aminotransferase: argD_2 (CS0771_37400).
- Prunasin <=> Mandelonitrile. Prunasin + H2O <=> Mandelonitrile + D-Glucose (R02558, EC 3.2.1.21). Catalysed by beta-glucosidase: CS0771_20290, bglX, CS0771_38180, CS0771_40780, CS0771_44530, CS0771_60710, CS0771_66940; beta-glucosidase: bglB_1, CS0771_26330, CS0771_26840, CS0771_36010, CS0771_38430, CS0771_38490, CS0771_66850, bglB_2.
- Long-chain acyl-CoA <=> Long-chain alcohol. Long-chain acyl-CoA + 2 NADPH + 2 H+ <=> Long-chain alcohol + 2 NADP+ + CoA (R10104, EC 1.2.1.84). Catalysed by alcohol-forming fatty acyl-CoA reductase: CS0771_15350.
- Long-chain alcohol <=> Wax ester. Long-chain acyl-CoA + Long-chain alcohol <=> CoA + Wax ester (R13459, EC 2.3.1.75). Catalysed by wax synthase / diacylglycerol O-acyltransferase: CS0771_38290.
- (R,R)-Butane-2,3-diol <=> (R)-Acetoin. (R,R)-Butane-2,3-diol + NAD+ <=> (R)-Acetoin + NADH + H+ (R02946, EC 1.1.1.4). Catalysed by (R,R)-butanediol dehydrogenase / meso-butanediol dehydrogenase / diacetyl reductase: CS0771_59280.
- Prunasin <=> Amygdalin. Prunasin + D-Glucose <=> Amygdalin + H2O (R02985, EC 3.2.1.21). Catalysed by beta-glucosidase: CS0771_20290, bglX, CS0771_38180, CS0771_40780, CS0771_44530, CS0771_60710, CS0771_66940; beta-glucosidase: bglB_1, CS0771_26330, CS0771_26840, CS0771_36010, CS0771_38430, CS0771_38490, CS0771_66850, bglB_2.
- (S)-3-Hydroxybutanoyl-CoA <=> Crotonoyl-CoA. (S)-3-Hydroxybutanoyl-CoA <=> Crotonoyl-CoA + H2O (R03026, EC 4.2.1.17). Catalysed by enoyl-CoA hydratase: CS0771_22220.
- (S)-2-Methylbutanoyl-CoA <=> 2-Methylbut-2-enoyl-CoA. (S)-2-Methylbutanoyl-CoA + Acceptor <=> 2-Methylbut-2-enoyl-CoA + Reduced acceptor (R03172, EC 1.3.8.5, 1.3.8.7). Catalysed by acyl-CoA dehydrogenase: acd_1, acd_2; short-chain 2-methylacyl-CoA dehydrogenase: CS0771_12610.
- Links (S)-2-Methylbutanoyl-CoA and CoA. (S)-2-Methylbutanoyl-CoA + Enzyme N6-(dihydrolipoyl)lysine <=> CoA + [Dihydrolipoyllysine-residue (2-methylpropanoyl)transferase] S-(2-methylbutanoyl)dihydrolipoyllysine (R03174, EC 2.3.1.168). Catalysed by 2-oxoisovalerate dehydrogenase E2 component (dihydrolipoyl transacylase): CS0771_14060.
- 5-Phosphoribosylamine <=> 5'-Phosphoribosylglycinamide. ATP + 5-Phosphoribosylamine + Glycine <=> ADP + Orthophosphate + 5'-Phosphoribosylglycinamide (R04144, EC 6.3.4.13). Catalysed by phosphoribosylamine---glycine ligase: purD (CS0771_14380).
- 5'-Phosphoribosylglycinamide <=> 5'-Phosphoribosyl-N-formylglycinamide. 10-Formyltetrahydrofolate + 5'-Phosphoribosylglycinamide <=> Tetrahydrofolate + 5'-Phosphoribosyl-N-formylglycinamide (R04325, EC 2.1.2.2). Catalysed by phosphoribosylglycinamide formyltransferase 1: purN (CS0771_05920).
- 5'-Phosphoribosyl-N-formylglycinamide <=> 2-(Formamido)-N1-(5'-phosphoribosyl)acetamidine. ATP + 5'-Phosphoribosyl-N-formylglycinamide + L-Glutamine + H2O <=> ADP + Orthophosphate + 2-(Formamido)-N1-(5'-phosphoribosyl)acetamidine + L-Glutamate (R04463, EC 6.3.5.3). Catalysed by phosphoribosylformylglycinamidine synthase subunit PurS: purS (CS0771_14800); phosphoribosylformylglycinamidine synthase subunit PurQ / glutaminase: purL_1; phosphoribosylformylglycinamidine synthase subunit PurL: purL_2 (CS0771_14820).
- 2-(Formamido)-N1-(5'-phosphoribosyl)acetamidine <=> Aminoimidazole ribotide. ATP + 2-(Formamido)-N1-(5'-phosphoribosyl)acetamidine <=> ADP + Orthophosphate + Aminoimidazole ribotide (R04208, EC 6.3.3.1). Catalysed by phosphoribosylformylglycinamidine cyclo-ligase: purM (CS0771_14880).
- Aminoimidazole ribotide <=> 5-Carboxyamino-1-(5-phospho-D-ribosyl)imidazole. ATP + Aminoimidazole ribotide + HCO3- <=> ADP + Orthophosphate + 5-Carboxyamino-1-(5-phospho-D-ribosyl)imidazole (R07404, EC 6.3.4.18). Catalysed by 5-(carboxyamino)imidazole ribonucleotide synthase: purK (CS0771_04900).
- 5-Carboxyamino-1-(5-phospho-D-ribosyl)imidazole <=> 1-(5-Phospho-D-ribosyl)-5-amino-4-imidazolecarboxylate (R07405, EC 5.4.99.18). Catalysed by 5-(carboxyamino)imidazole ribonucleotide mutase: purE (CS0771_04890).
- 1-(5-Phospho-D-ribosyl)-5-amino-4-imidazolecarboxylate <=> 1-(5'-Phosphoribosyl)-5-amino-4-(N-succinocarboxamide)-imidazole. ATP + 1-(5-Phospho-D-ribosyl)-5-amino-4-imidazolecarboxylate + L-Aspartate <=> ADP + Orthophosphate + 1-(5'-Phosphoribosyl)-5-amino-4-(N-succinocarboxamide)-imidazole (R04591, EC 6.3.2.6). Catalysed by phosphoribosylaminoimidazole-succinocarboxamide synthase: purC (CS0771_00210).
- 1-(5'-Phosphoribosyl)-5-amino-4-(N-succinocarboxamide)-imidazole <=> 1-(5'-Phosphoribosyl)-5-amino-4-imidazolecarboxamide. 1-(5'-Phosphoribosyl)-5-amino-4-(N-succinocarboxamide)-imidazole <=> Fumarate + 1-(5'-Phosphoribosyl)-5-amino-4-imidazolecarboxamide (R04559, EC 4.3.2.2). Catalysed by adenylosuccinate lyase: CS0771_14780.
- 1-(5'-Phosphoribosyl)-5-amino-4-imidazolecarboxamide <=> 1-(5'-Phosphoribosyl)-5-formamido-4-imidazolecarboxamide. 10-Formyltetrahydrofolate + 1-(5'-Phosphoribosyl)-5-amino-4-imidazolecarboxamide <=> Tetrahydrofolate + 1-(5'-Phosphoribosyl)-5-formamido-4-imidazolecarboxamide (R04560, EC 2.1.2.3). Catalysed by phosphoribosylaminoimidazolecarboxamide formyltransferase / IMP cyclohydrolase: purH.
- (2S,3S)-3-Hydroxy-2-methylbutanoyl-CoA <=> 2-Methylbut-2-enoyl-CoA. (2S,3S)-3-Hydroxy-2-methylbutanoyl-CoA <=> 2-Methylbut-2-enoyl-CoA + H2O (R04204, EC 4.2.1.17). Catalysed by enoyl-CoA hydratase: CS0771_22220.
- 2-Octaprenyl-6-methoxy-1,4-benzoquinone <=> 2-Octaprenyl-3-methyl-6-methoxy-1,4-benzoquinone. 2-Octaprenyl-6-methoxy-1,4-benzoquinone + S-Adenosyl-L-methionine <=> 2-Octaprenyl-3-methyl-6-methoxy-1,4-benzoquinone + S-Adenosyl-L-homocysteine (R04990). Catalysed by demethylmenaquinone methyltransferase / 2-methoxy-6-polyprenyl-1,4-benzoquinol methylase: menG.
- 3,5-Dihydroxy-phenylglycine <=> 3,5-Dihydroxyphenylglyoxylate. 3,5-Dihydroxy-phenylglycine + 2-Oxoglutarate <=> 3,5-Dihydroxyphenylglyoxylate + L-Glutamate (R06634, EC 2.6.1.103). Catalysed by (S)-3,5-dihydroxyphenylglycine transaminase: avtA_3.
- Butanoyl-CoA <=> Crotonoyl-CoA. Butanoyl-CoA + NADP+ <=> Crotonoyl-CoA + NADPH + H+ (R09738, EC 1.3.1.86). Catalysed by crotonyl-CoA reductase: qor_1 (CS0771_21970).
- meso-2,3-Butanediol <=> (S)-Acetoin. meso-2,3-Butanediol + NAD+ <=> (S)-Acetoin + NADH + H+ (R10504, EC 1.1.1.-). Catalysed by (R,R)-butanediol dehydrogenase / meso-butanediol dehydrogenase / diacetyl reductase: CS0771_59280.
- Very-long-chain acyl-CoA <=> Very-long-chain alpha-carboxyacyl-CoA. ATP + Very-long-chain acyl-CoA + HCO3- <=> ADP + Orthophosphate + Very-long-chain alpha-carboxyacyl-CoA (R13256, EC 6.4.1.-). Catalysed by acetyl-CoA/propionyl-CoA/long-chain acyl-CoA carboxylase, biotin carboxylase, biotin carboxyl carrier protein: CS0771_18790; propionyl-CoA/long-chain acyl-CoA carboxylase carboxyl transferase subunit: CS0771_18910.
- Links Very-long-chain acyl-[acyl-carrier protein] and Very-long-chain trans-2-enoyl-[acyl-carrier protein]. Very-long-chain acyl-[acyl-carrier protein] + NAD+ <=> Very-long-chain trans-2-enoyl-[acyl-carrier protein] + NADH + H+ (R13265, EC 1.3.1.118). Catalysed by meromycolic acid enoyl-[acyl-carrier protein] reductase: CS0771_54740, CS0771_71470.
- UDP-glucose <=> D-Glucose 1-phosphate. UTP + D-Glucose 1-phosphate <=> Diphosphate + UDP-glucose (R00289, EC 2.7.7.9). Catalysed by UTP--glucose-1-phosphate uridylyltransferase: CS0771_17860.
- UDP-glucose <=> Amylose. UDP-glucose + Amylose <=> UDP + Amylose (R00292, EC 2.4.1.11). Catalysed by glycogen synthase: CS0771_21090.
- D-Fructose <=> D-Fructose 6-phosphate. ATP + D-Fructose <=> ADP + D-Fructose 6-phosphate (R00760, EC 2.7.1.4). Catalysed by fructokinase: CS0771_19090.
- Sucrose <=> D-Fructose. Sucrose + H2O <=> D-Fructose + D-Glucose (R00801, EC 3.2.1.20). Catalysed by alpha-glucosidase: CS0771_18250, CS0771_18310, CS0771_25670, CS0771_26590, CS0771_76350.
- UDP-glucose <=> alpha,alpha'-Trehalose 6-phosphate. UDP-glucose + alpha-D-Glucose 6-phosphate <=> UDP + alpha,alpha'-Trehalose 6-phosphate (R02737, EC 2.4.1.15). Catalysed by trehalose 6-phosphate synthase: otsA_1 (CS0771_01460), otsA_2 (CS0771_32970), CS0771_34190, CS0771_43280, otsA_3 (CS0771_44730), otsA_4 (CS0771_46440), CS0771_46480.
- alpha,alpha'-Trehalose 6-phosphate <=> alpha,alpha-Trehalose. alpha,alpha'-Trehalose 6-phosphate + H2O <=> alpha,alpha-Trehalose + Orthophosphate (R02778, EC 3.1.3.12). Catalysed by trehalose 6-phosphate phosphatase: CS0771_51930.
- (S)-3-Methyl-2-oxopentanoic acid + Enzyme N6-(lipoyl)lysine <=> [Dihydrolipoyllysine-residue (2-methylpropanoyl)transferase] S-(2-methylbutanoyl)dihydrolipoyllysine + CO2 (R04225, EC 1.2.4.4). Catalysed by 2-oxoisovalerate dehydrogenase E1 component subunit alpha: pdhA_1 (CS0771_14080); 2-oxoisovalerate dehydrogenase E1 component subunit beta: CS0771_14070; 2-oxoisovalerate dehydrogenase E1 component: CS0771_75510.
- Prephytoene diphosphate <=> all-trans-Phytoene + Diphosphate (R07270, EC 2.5.1.32). Catalysed by 15-cis-phytoene synthase: crtB_1, crtB_2.
- Enzyme N6-(dihydrolipoyl)lysine + NAD+ <=> Enzyme N6-(lipoyl)lysine + NADH + H+ (R07618, EC 1.8.1.4). Catalysed by dihydrolipoyl dehydrogenase: pdhD_2.
- Long-chain acyl-[acyl-carrier protein] + NAD+ <=> Long-chain trans-2-enoyl-[acyl-carrier protein] + NADH + H+ (R13261, EC 1.3.1.118). Catalysed by meromycolic acid enoyl-[acyl-carrier protein] reductase: CS0771_54740, CS0771_71470.

Other genes on the map
- CS0771_26370: hypothetical protein [K00491; EC 1.14.14.47]
- CS0771_76930: pyruvate, phosphate dikinase [K01006; EC 2.7.9.1]
- CS0771_41680: lysine/ornithine N-monooxygenase [K10531; EC 1.14.13.195, 1.14.13.196]
- CS0771_16490: acyl-CoA--6-aminopenicillanic acid acyl-transferase [K19200]
- CS0771_49590: cytochrome P450 [K21164]

Modules complete in this genome
- Valine/isoleucine biosynthesis, pyruvate => valine / 2-oxobutanoate => isoleucine (M00019)
- Cysteine biosynthesis, serine => cysteine (M00021)
- Riboflavin biosynthesis, plants and bacteria, GTP => riboflavin/FMN/FAD (M00125)
- C10-C20 isoprenoid biosynthesis, bacteria (M00364)
- C10-C20 isoprenoid biosynthesis, archaea (M00365)
- Histidine biosynthesis, PRPP => histidine (M00026)
- Pantothenate biosynthesis, valine/L-aspartate => pantothenate (M00119)
- Threonine biosynthesis, aspartate => homoserine => threonine (M00018)
- Heme biosynthesis, plants and bacteria, glutamate => heme (M00121)
- C5 isoprenoid biosynthesis, non-mevalonate pathway (M00096)
- Lycopene biosynthesis, geranylgeranyl-PP => lycopene (M00097)
- Leucine biosynthesis, 2-oxoisovalerate => 2-oxoisocaproate (M00432)
- Siroheme biosynthesis, glutamyl-tRNA => siroheme (M00846)
- Ornithine-ammonia cycle (M00978)
